One subsystem of TRUNC_050 (petemeng/metagenomics-best-practices), a genome-scale metabolic model of an organism or community that the file does not name: 4 reactions and 1 gene.

- 2 H2O2 -> 2 H2O + O2 in the cytosol. hydrogen-peroxide:hydrogen-peroxide oxidoreductase (EC 1.11.1.6, 1.11.1.21), encoded by TRUNC_050__k141_13458_24. KEGG R00009; MetaNetX MNXR96455.
- H2O2 + Methanol -> 2 H2O + Formaldehyde in the cytosol. methanol:hydrogen-peroxide oxidoreductase (EC 1.11.1.6, 1.11.1.21), encoded by TRUNC_050__k141_13458_24. KEGG R00602; MetaNetX MNXR103159.
- 3 O2 + 2 3-Hydroxyanthranilate -> 3 H2O2 + Cinnavalininate in the cytosol. Hydorogen-peroxide:hydrogen-peroxide oxidoreductase (EC 1.11.1.6, 1.11.1.21), encoded by TRUNC_050__k141_13458_24.
- 4 O2 + 2 3-Hydroxyanthranilate -> 2 H+ + 2 H2O2 + 2 O2- + Cinnavalininate in the cytosol. Hydorogen-peroxide:hydrogen-peroxide oxidoreductase (EC 1.11.1.6, 1.11.1.21), encoded by TRUNC_050__k141_13458_24.

Subsystem: PWY2